FNED7-bin-2 (celawson87/reverseEcology): Anthocyanin biosynthesis
Organism: an organism or community that the file does not name
6 reactions and 1 gene.
The model file names no subsystems; reactions are grouped by the subsystem or pathway that their identifiers have in BiGG, VMH, KEGG or MetaCyc, so a group may be only a fragment of its pathway.

1. hydroxycinnamoyl CoA anthocyanidin 3 5 diglucoside 5 O glucoside 6 O hydroxycinnamoyltransferase, EC 2.3.1.153
   4-Coumaroyl-CoA + Pelargonin <-> CoA + Pelargonidin 3-O-beta-D-glucoside 5-O-(6-coumaroyl-beta-D-glucoside)  (cytosol)
   Genes: FNED7-bin-2_CDS_1784

2. hydroxycinnamoyl CoA anthocyanidin 3 5 diglucoside 5 O glucoside 6 O hydroxycinnamoyltransferase, EC 2.3.1.153
   Caffeoyl-CoA + Cyanin <-> CoA + Cyanidin 3-glucoside 5-caffeoylglucoside  (cytosol)
   Genes: FNED7-bin-2_CDS_1784

3. hydroxycinnamoyl CoA anthocyanidin 3 5 diglucoside 5 O glucoside 6 O hydroxycinnamoyltransferase, EC 2.3.1.153
   Caffeoyl-CoA + Delphin <-> CoA + Delphinidin 3-glucoside 5-caffoyl-glucoside  (cytosol)
   Genes: FNED7-bin-2_CDS_1784

4. hydroxycinnamoyl CoA anthocyanidin 3 5 diglucoside 5 O glucoside 6 O hydroxycinnamoyltransferase, EC 2.3.1.153
   4-Coumaroyl-CoA + Delphin <-> CoA + Delphinidin 3-O-beta-D-glucoside 5-O-(6-coumaroyl-beta-D-glucoside)  (cytosol)
   Genes: FNED7-bin-2_CDS_1784

5. hydroxycinnamoyl CoA anthocyanidin 3 5 diglucoside 5 O glucoside 6 O hydroxycinnamoyltransferase, EC 2.3.1.153
   Caffeoyl-CoA + Pelargonin <-> CoA + Pelargonidin 3-glucoside 5-caffeoylglucoside  (cytosol)
   Genes: FNED7-bin-2_CDS_1784

6. hydroxycinnamoyl CoA anthocyanidin 3 5 diglucoside 5 O glucoside 6 O hydroxycinnamoyltransferase, EC 2.3.1.153
   4-Coumaroyl-CoA + Cyanin <-> CoA + Cyanidin 3-O-beta-D-glucoside 5-O-(6-coumaroyl-beta-D-glucoside)  (cytosol)
   Genes: FNED7-bin-2_CDS_1784